Transport, Outer Membrane Porin in an organism or community that the file does not name
Subsystem of ModelinRefCondition_mgdg184_6_9_12_15_c (bgoli/cbmpy-dev), a genome-scale metabolic model of an organism or community that the file does not name. It holds 44 reactions.
The model file names no subsystems; reactions are grouped by the subsystem or pathway that their identifiers have in BiGG, VMH, KEGG or MetaCyc, so a group may be only a fragment of its pathway.

- Calcium [extracellular space] ⇌ Calcium [periplasm]. calcium (Ca+2) transport via diffusion (extracellular to periplasm) (EC 3.6.3.8), no gene assigned.
- L-Glutamate [extracellular space] ⇌ L-Glutamate [periplasm]. L-glutamate transport via diffusion (extracellular to periplasm), no gene assigned.
- Glycine [extracellular space] ⇌ Glycine [periplasm]. Glycine transport via diffusion (extracellular to periplasm), no gene assigned.
- L-Glutamine [extracellular space] ⇌ L-Glutamine [periplasm]. L-glutamine transport via diffusion (extracellular to periplasm), no gene assigned.
- Fe2+ [extracellular space] ⇌ Fe2+ [periplasm]. iron (II) transport via diffusion (extracellular to periplasm), no gene assigned.
- Molybdate [extracellular space] ⇌ Molybdate [periplasm]. molybdate transport via diffusion (extracellular to periplasm), no gene assigned.
- H2O [extracellular space] ⇌ H2O [periplasm]. H2O transport via diffusion (extracellular to periplasm), no gene assigned.
- H+ [extracellular space] ⇌ H+ [periplasm]. proton transport via diffusion (extracellular to periplasm), no gene assigned.
- L-Malate [extracellular space] ⇌ L-Malate [periplasm]. Malate transport via diffusion (extracellular to periplasm), no gene assigned.
- Pyruvate [extracellular space] ⇌ Pyruvate [periplasm]. pyruvate transport via diffusion (extracellular to periplasm), no gene assigned.
- 2-Oxoglutarate [extracellular space] ⇌ 2-Oxoglutarate [periplasm]. alpha-ketoglutarate transport via diffusion (extracellular to periplasm), no gene assigned.
- H2 [extracellular space] ⇌ H2 [periplasm]. hydrogen transport, no gene assigned.
- Sucrose [extracellular space] ⇌ Sucrose [periplasm]. sucrose transport transport via diffusion (extracellular to periplasm), no gene assigned.
- D-Glucose [extracellular space] ⇌ D-Glucose [periplasm]. glucose transport via diffusion (extracellular to periplasm), no gene assigned.
- L-Leucine [extracellular space] ⇌ L-Leucine [periplasm]. L-leucine transport via diffusion (extracellular to periplasm), no gene assigned.
- Cu2+ [extracellular space] ⇌ Cu2+ [periplasm]. copper (Cu+2) transport via diffusion (extracellular to periplasm), no gene assigned.
- L-Alanine [extracellular space] ⇌ L-Alanine [periplasm]. L-alanine transport via diffusion (extracellular to periplasm), no gene assigned.
- Ammonium [extracellular space] ⇌ Ammonium [periplasm]. ammonia transport via diffusion (extracellular to periplasm), no gene assigned.
- L-Arginine [extracellular space] ⇌ L-Arginine [periplasm]. L-arginine transport via diffusion (extracellular to periplasm), no gene assigned.
- Sulfate [extracellular space] ⇌ Sulfate [periplasm]. sulfate transport via diffusion (extracellular to periplasm), no gene assigned.
- Spermidine [extracellular space] ⇌ Spermidine [periplasm]. spermidine transport via diffusion (extracellular to periplasm), no gene assigned.
- L-Proline [extracellular space] ⇌ L-Proline [periplasm]. L-proline transport via diffusion (extracellular to periplasm), no gene assigned.
- Putrescine [extracellular space] ⇌ Putrescine [periplasm]. putrescine transport via diffusion (extracellular to periplasm), no gene assigned.
- Ethanol [extracellular space] ⇌ Ethanol [periplasm]. Ethanol transport via diffusion (extracellular to periplasm), no gene assigned.
- L-Histidine [extracellular space] ⇌ L-Histidine [periplasm]. L-histidine transport via diffusion (extracellular to periplasm), no gene assigned.
- O2 [extracellular space] ⇌ O2 [periplasm]. oxygen transport via diffusion (extracellular to periplasm), no gene assigned.
- Fe3+ [extracellular space] ⇌ Fe3+ [periplasm]. iron (III) transport via diffusion (extracellular to periplasm), no gene assigned.
- Acetate [extracellular space] ⇌ Acetate [periplasm]. acetate transport via diffusion (extracellular to periplasm), no gene assigned.
- Mn2+ [extracellular space] ⇌ Mn2+ [periplasm]. Manganese (Mn+2) transport via diffusion (extracellular to periplasm), no gene assigned.
- Sodium [extracellular space] ⇌ Sodium [periplasm]. sodium transport via diffusion (extracellular to periplasm), no gene assigned.
- L-Lysine [extracellular space] ⇌ L-Lysine [periplasm]. L-lysine transport via diffusion (extracellular to periplasm), no gene assigned.
- Urea [extracellular space] ⇌ Urea [periplasm]. Urea transport via diffusion (extracellular to periplasm), no gene assigned.
- Nitrate [extracellular space] ⇌ Nitrate [periplasm]. nitrate transport via diffusion (extracellular to periplasm), no gene assigned.
- Fumarate [extracellular space] ⇌ Fumarate [periplasm]. fumarate transport via diffusion (extracellular to periplasm), no gene assigned.
- D-Fructose [extracellular space] ⇌ D-Fructose [periplasm]. D-fructose transport via diffusion (extracellular to periplasm), no gene assigned.
- Co2+ [extracellular space] ⇌ Co2+ [periplasm]. cobalt (Co+2) transport via diffusion (extracellular to periplasm), no gene assigned.
- Succinate [extracellular space] ⇌ Succinate [periplasm]. succinate transport via diffusion (extracellular to periplasm), no gene assigned.
- Cyanate [extracellular space] ⇌ Cyanate [periplasm]. Cyanate transport via diffusion (extracellular to periplasm), no gene assigned.
- Phosphate [extracellular space] ⇌ Phosphate [periplasm]. phosphate transport via diffusion (extracellular to periplasm), no gene assigned.
- Citrate [extracellular space] ⇌ Citrate [periplasm]. citrate transport via diffusion (extracellular to periplasm), no gene assigned.
- L-Serine [extracellular space] ⇌ L-Serine [periplasm]. L-serine transport via diffusion (extracellular to periplasm), no gene assigned.
- CO2 [extracellular space] ⇌ CO2 [periplasm]. CO2 transport via diffusion (extracellular to periplasm), no gene assigned.
- Zinc [extracellular space] ⇌ Zinc [periplasm]. zinc (Zn+2) transport via diffusion (extracellular to periplasm), no gene assigned.
- magnesium [extracellular space] ⇌ magnesium [periplasm]. magnesium (Mg+2) transport via diffusion (extracellular to periplasm), no gene assigned.